Pathway: Homologous recombination - Wolbachia endosymbiont strain TRS of Brugia malayi
KEGG pathway wbm03440
Organism: Wolbachia endosymbiont strain TRS of Brugia malayi (Prokaryotes > Bacteria > Alphaproteobacteria > Wolbachia)
Genes are placed on KEGG's reference pathway by orthology. The organism may not use every step.
Class: Genetic Information Processing > Replication and repair

## Genes
- Wbm0124: Single-stranded DNA-specific exonuclease RecJ [K07462; EC 3.1.-.-]
- Wbm0211: Single-stranded DNA-binding protein, ssb [K03111]
- Wbm0126: Recombinational DNA repair ATPase, RecF [K03629]
- Wbm0288: Recombinational DNA repair protein RecO [K03584]
- Wbm0746: Recombinational DNA repair protein RecR [K06187]
- Wbm0427: RecA recombinase [K03553]
- Wbm0251: Holliday junction resolvasome, DNA-binding subunit, RuvA [K03550]
- Wbm0252: Holliday junction resolvasome, helicase subunit, RuvB [K03551; EC 5.6.2.4]
- Wbm0697: Holliday junction resolvasome, endonuclease subunit, RuvC [K01159; EC 3.1.21.10]
- Wbm0635: RecG-like helicase [K03655; EC 5.6.2.4]
- Wbm0499: DNA polymerase III alpha subunit [K02337; EC 2.7.7.7]
- Wbm0429: DNA polymerase III beta clamp subunit [K02338; EC 2.7.7.7]
- Wbm0434: DNA polymerase III, gamma/tau subunit [K02343; EC 2.7.7.7]
- Wbm0176: DNA polymerase III delta subunit [K02340; EC 2.7.7.7]
- Wbm0639: ATPase involved in DNA replication, HolB [K02341; EC 2.7.7.7]
- Wbm0543: DNA polymerase III epsilon subunit [K02342; EC 2.7.7.7]
- Wbm0745: Primosomal protein N', superfamily II helicase, PriA [K04066; EC 5.6.2.4]
